One subsystem of Model Exported from COBRA Toolbox (hongzhonglu/yeast_GEM_multi_omics_analysis), a genome-scale metabolic model of Saccharomyces cerevisiae S288C: 12 reactions and 21 genes.

1. 5-aminolevulinate synthase
   H+ + L-glycine + succinyl-CoA → 5-aminolevulinate + CO2 + CoA  (cytoplasm)
   Genes: HEM1

2. porphobilinogen synthase
   2 5-aminolevulinate → H+ + 2 H2O + porphobilinogen  (cytoplasm)
   Genes: HEM2

3. hydroxymethylbilane synthase
   H2O + 4 porphobilinogen → 4 ammonium + preuroporphyrinogen  (cytoplasm)
   Genes: HEM3

4. uroporphyrinogen-III synthase
   preuroporphyrinogen → H2O + uroporphyrinogen III  (cytoplasm)
   Genes: HEM4

5. uroporphyrinogen decarboxylase (uroporphyrinogen III)
   4 H+ + uroporphyrinogen III → 4 CO2 + coproporphyrinogen III  (cytoplasm)
   Genes: HEM12

6. coproporphyrinogen oxidase (O2 required)
   coproporphyrinogen III + 2 H+ + oxygen → 2 CO2 + 2 H2O + protoporphyrinogen  (cytoplasm)
   Genes: HEM13

7. protoporphyrinogen oxidase
   3 oxygen + 2 protoporphyrinogen → 6 H2O + 2 protoporphyrin  (cytoplasm)
   Genes: HEM14

8. ferrochelatase
   iron(2+) + protoporphyrin → ferroheme b + 2 H+  (cytoplasm)
   Genes: HEM15

9. Heme O synthase
   farnesyl diphosphate + ferroheme b + H2O → diphosphate + heme o  (cytoplasm)
   Genes: COX10

10. heme O monooxygenase
   heme o + NADH + oxygen → H2O + heme a + NAD  (cytoplasm)
   Genes: COX15 or (ARH1 and YAH1)

11. Cytochrome c apocytochrome-c-lyase
   Cytochrome c ⇌ ferroheme b + Apocytochrome c  (cytoplasm)
   Genes: CYC3 or CYT2
   Note: added after new annotation (PR #142) | MetaNetX ID curated (PR #220)

12. Fe(II):NADP+ oxidoreductase
   NADPH + 2 iron(3+) ⇌ H+ + 2 iron(2+) + NADP(+)  (cytoplasm)
   Genes: FRE8 or FRE2 or FRE1 or FRE4 or FRE7 or FRE3 or FRE5
   Note: added after new annotation (PR #142)

Subsystem: Porphyrin and chlorophyll metabolism